Model Exported from COBRA Toolbox (emilpaulitz/PCM): MetaCyc:sucrose biosynthesis II
Organism: Arabidopsis thaliana
6 reactions and 5 genes.

- alpha-D-Glucose 6-phosphate ⇌ D-Fructose 6-phosphate in the chloroplast. alpha-D-Glucose 6-phosphate ketol-isomerase (EC 5.3.1.9), encoded by PGI1 [At4g24620].
- UDP-Glucose + D-Fructose 6-phosphate → Uridine diphosphate + H+, proton + Sucrose 6'-phosphate in the chloroplast. UDP-glucose:D-fructose-6-phosphate 2-alpha-D-glucosyltransferase (EC 2.4.1.14), no gene assigned. Evidence and GPR from Uniprot or BRENDA
- 2 H+, proton + Glucose 1-phosphate ⇌ D-Glucose 6-phosphate in the chloroplast. alpha-D-glucose 1,6-phosphomutase (EC 5.4.2.2), encoded by PGM [At5g51820].
- Uridine triphosphate + H+, proton + Glucose 1-phosphate ⇌ Diphosphate, Pyrophosphate + UDP-Glucose in the chloroplast. UDPG pyrophosphorylase (EC 2.7.7.9), encoded by UGP3 [At3g56040].
- H2O, water + Sucrose 6'-phosphate → Orthophosphate + 2 H+, proton + Sucrose in the chloroplast. sucrose-6F-phosphate phosphohydrolase (EC 3.1.3.24), no gene assigned. Evidence and GPR from Uniprot or BRENDA
- beta-D-glucose 6-phosphate ⇌ Glucose 1-phosphate in the chloroplast. Phosphoglucomutase (EC 5.4.2.2), encoded by PGM3 [At1g23190] or PGM2 [At1g70730] or PGM [At5g51820].